AGORA2 Prevotella baroniae DSM 16972 JCM 13447: Valine, leucine, and isoleucine metabolism
Organism: Prevotella baroniae DSM 16972 JCM 13447
20 reactions and 10 genes.
Reactions are grouped by the subsystem they have in other AGORA2 strains.

1. (R)-2,3-Dihydroxy-3-methylpentanoate:NADP+ oxidoreductase, EC 1.1.1.86
   (R)-2,3-Dihydroxy-3-methylpentanoate + Nicotinamide adenine dinucleotide phosphate <=> (R)-3-Hydroxy-3-methyl-2-oxopentanoate + proton + Nicotinamide adenine dinucleotide phosphate - reduced  (cytoplasm)
   Genes: K334_RS0104280

2. (S)-2-Aceto-2-hydroxybutanoate isomerase, EC 1.1.1.86, 5.4.99.3
   (S)-2-Aceto-2-hydroxybutanoate <=> (R)-3-Hydroxy-3-methyl-2-oxopentanoate  (cytoplasm)
   Genes: K334_RS0104280

3. dihydroxy-acid dehydratase (2,3-dihydroxy-3-methylbutanoate), EC 4.2.1.9
   (R)-2,3-Dihydroxy-3-methylbutanoate => 3-methyl-2-oxobutanoate + Water  (cytoplasm)
   Genes: K334_RS0104300

4. 3-methyl-2-oxobutanoate synthase, EC 2.3.3.13, 4.1.3.12
   3-Carboxy-3-hydroxy-4-methylpentanoate + Coenzyme A + proton <=> 3-methyl-2-oxobutanoate + Acetyl-CoA + Water  (cytoplasm)
   Genes: K334_RS0100325

5. Valine Transaminase, EC 2.6.1.42, 2.6.1.6
   2-Oxoglutarate + L-valine <=> 3-methyl-2-oxobutanoate + L-glutamate  (cytoplasm)
   Genes: K334_RS0107575

6. Isoleucine Transaminase, EC 2.6.1.42
   2-Oxoglutarate + L-isoleucine <=> 3-methyl-2-oxopentanoate + L-glutamate  (cytoplasm)
   Genes: K334_RS0107575

7. 2-oxoisovalerate dehydrogenase (acylating; 3-methyl-2-oxopentanoate), EC 1.2.1.25
   3-methyl-2-oxopentanoate + Coenzyme A + Nicotinamide adenine dinucleotide => 2-methylbutanoyl-CoA(4-) + Carbon dioxide + Nicotinamide adenine dinucleotide - reduced  (cytoplasm)

8. Leucine Transaminase, EC 2.6.1.42, 2.6.1.6, 2.6.1.67
   2-Oxoglutarate + L-leucine <=> 4-methyl-2-oxopentanoate + L-glutamate  (cytoplasm)
   Genes: K334_RS0107575

9. 2-oxoisovalerate dehydrogenase (acylating; 4-methyl-2-oxopentaoate), EC 1.2.1.25
   4-methyl-2-oxopentanoate + Coenzyme A + Nicotinamide adenine dinucleotide <=> Carbon dioxide + Isovaleryl-CoA + Nicotinamide adenine dinucleotide - reduced  (cytoplasm)

10. Dihydroxy-acid dehydratase (2,3-dihydroxy-3-methylpentanoate), EC 4.2.1.9
   (R)-2,3-Dihydroxy-3-methylpentanoate => 3-methyl-2-oxopentanoate + Water  (cytoplasm)
   Genes: K334_RS0104300

11. 3-isopropylmalate dehydrogenase (EC 1.1.1.85)
   3-Carboxy-2-hydroxy-4-methylpentanoate + Nicotinamide adenine dinucleotide <=> 3-Carboxy-4-methyl-2-oxopentanoate + proton + Nicotinamide adenine dinucleotide - reduced  (cytoplasm)
   Genes: K334_RS0100305

12. 3-isopropylmalate dehydratase, EC 4.2.1.33
   3-Carboxy-2-hydroxy-4-methylpentanoate <=> 2-Isopropylmaleate + Water  (cytoplasm)
   Genes: K334_RS0100315 or K334_RS0100320 or (K334_RS0100320 and K334_RS0100315)

13. 2-isopropylmalate hydratase, EC 4.2.1.33
   2-Isopropylmaleate + Water <=> 3-Carboxy-3-hydroxy-4-methylpentanoate  (cytoplasm)
   Genes: K334_RS0100315 or K334_RS0100320 or (K334_RS0100320 and K334_RS0100315)

14. ketol-acid reductoisomerase (2,3-dihydroxy-3-methylbutanoate), EC 1.1.1.86
   (R)-2,3-Dihydroxy-3-methylbutanoate + Nicotinamide adenine dinucleotide phosphate <=> (S)-2-Acetolactate + proton + Nicotinamide adenine dinucleotide phosphate - reduced  (cytoplasm)
   Genes: K334_RS0104280

15. 2-Acetolactate pyruvate-lyase (carboxylating), EC 2.2.1.6
   (S)-2-Acetolactate + Thiamine diphosphate <=> Hydroxy ethyl Thiamin diphosphate + Pyruvate  (cytoplasm)
   Genes: K334_RS0104295 and K334_RS0104290

16. (S)-2-Aceto-2-hydroxybutanoate pyruvate-lyase (carboxylating), EC 2.2.1.6
   2-Oxobutanoate + Hydroxy ethyl Thiamin diphosphate <=> (S)-2-Aceto-2-hydroxybutanoate + Thiamine diphosphate  (cytoplasm)
   Genes: K334_RS0104295 and K334_RS0104290

17. pyruvatethiamin diphosphate acetaldehydetransferase, EC 2.2.1.6
   proton + Pyruvate + Thiamine diphosphate => Carbon dioxide + Hydroxy ethyl Thiamin diphosphate  (cytoplasm)
   Genes: K334_RS0104295 and K334_RS0104290

18. (S)-2-Acetolactate isomerase, EC 5.4.99.3, 1.1.1.86
   (S)-2-Acetolactate <=> 2-Oxo-3-hydroxyisovalerate  (cytoplasm)
   Genes: K334_RS0104280

19. ketol-acid reductoisomerase (2,3-dihydroxy-3-methylbutanoate), EC 1.1.1.86
   (R)-2,3-Dihydroxy-3-methylbutanoate + Nicotinamide adenine dinucleotide phosphate <=> 2-Oxo-3-hydroxyisovalerate + proton + Nicotinamide adenine dinucleotide phosphate - reduced  (cytoplasm)
   Genes: K334_RS0104280

20. Methylmalonyl Coenzyme A Decarboxylase, EC 4.1.1.9
   proton + (S)-methylmalonyl-CoA(5-) => Carbon dioxide + Propanoyl-CoA  (cytoplasm)
   Genes: K334_RS0103170

Genes: K334_RS0104280, K334_RS0100325, K334_RS0104295, K334_RS0104290, K334_RS0104300, K334_RS0107575, K334_RS0100305, K334_RS0100315, K334_RS0100320, K334_RS0103170